One subsystem of AGORA2 Bacillus atrophaeus ATCC 49822 2, a genome-scale metabolic model of Bacillus atrophaeus ATCC 49822 2, version 2.01: 6 reactions and 6 genes.

1. 4-oxalocrotonate tautomerase, EC 5.3.2.6
   2-Hydroxymuconate ⇌ 4-Oxalocrotonate  (cytosol)
   Genes: BATR8222_RS10100 or AAHT65_RS04650 [WP_003326481.1]
   MetaNetX MNXR59574

2. 1,2-dihydrodihydroxybenzoate dehydrogenase, EC 1.3.1.25
   cis-1,2-dihydroxycyclohexa-3,5-diene-1-carboxylate + NAD+ → Catechol + CO2 + H+ + NADH  (cytosol)
   Genes: WP_003327126.1
   MetaNetX MNXR989

3. Catechol:oxygen 2,3-oxidoreductase(decyclizing)
   Catechol + O2 ⇌ 2-Hydroxymuconate semialdehyde  (cytosol)
   Genes: WP_004430549.1

4. benzoylformate carboxy-lyase
   Benzoylformate + H+ ⇌ Benzaldehyde + CO2  (cytosol)
   Genes: BATR8222_RS14685

5. catechol:oxygen 2,3-oxidoreductase (ring-opening)
   4-Chlorocatechol + O2 ⇌ 5-Chloro-2-hydroxymuconic semialdehyde + H+  (cytosol)
   Genes: WP_004430549.1

6. 4-carboxymuconolactone decarboxylase, EC 4.1.1.44
   2-Carboxy-2,5-dihydro-5-oxofuran-2-acetate + H+ → 5-Oxo-4,5-dihydrofuran-2-acetate + CO2  (cytosol)
   Genes: WP_004429770.1
   MetaNetX MNXR228

Subsystem: Benzoate degradation